# Bacterial secretion system - Bacillus cereus NC7401
KEGG pathway bnc03070
Organism: Bacillus cereus NC7401 (Prokaryotes > Bacteria > Bacilli > Bacillus)
Genes are placed on KEGG's reference pathway by orthology. The organism may not use every step.
Class: Environmental Information Processing > Membrane transport

Genes:
  BCN_4321: protein-export membrane protein SecDF [K12257]
  BCN_0095: preprotein translocase, SecE subunit [K03073]
  BCN_5029: preprotein translocase, SecG subunit [K03075]
  BCN_0130: preprotein translocase, SecY subunit [K03076]
  BCN_2600: preprotein translocase, SecY subunit [K03076]
  BCN_4326: preprotein translocase, YajC subunit [K03210]
  BCN_5413: stage III sporulation protein J [K03217]
  BCN_4927: stage III sporulation protein J [K03217]
  BCN_0879: preprotein translocase, SecA subunit [K03070; EC 7.4.2.8]
  BCN_5104: preprotein translocase, SecA subunit [K03070; EC 7.4.2.8]
  BCN_3676: signal recognition particle-docking protein FtsY [K03110]
  BCN_3674: signal recognition particle protein [K03106; EC 3.6.5.4]
  BCN_2170: twin-arginine translocation protein, TatA/E family [K03116]
  BCN_2171: TatCD protein [K03118]
